Biosynthesis of unsaturated fatty acids in Legionella steelei
Subsystem of 947033.5 (emmamglass/ProbioticsAndWomensHealth), a genome-scale metabolic model of Legionella steelei. It holds 3 reactions and 11 genes.
The model file names no subsystems; reactions are grouped by the subsystem or pathway that their identifiers have in BiGG, VMH, KEGG or MetaCyc, so a group may be only a fragment of its pathway.
The model names genes by KEGG entries, such as aalg:AREALGSMS7_02895. These are probably homologs, not this organism's own genes.

reaction | equation | compartment | EC | gene rule | PMID
rxn07573 | 3-Oxostearoyl-CoA + NADPH + H+ <-> 3-Hydroxystearoyl-CoA + NADP | cytosol | 1.1.1.- | aalg:AREALGSMS7_02895 or mbak:MSBR3_0299 or bam:Bamb_5034 or lcj:NCTC11976_02504 or lsh:CAB17_14770 or nmv:NITMOv2_2002 or apel:CA267_014225 or pbv:AR543_00465 or lcj:NCTC11976_03158 or agv:OJF2_46170 | -
rxn07725 | (6Z,9Z,12Z,15Z,18Z,21Z)-3-Hydroxytetracosahexa-6,9,12,15,18,21- enoyl-CoA <-> (2E,6Z,9Z,12Z,15Z,18Z,21Z)-Tetracosahepta-2,6,9,12,15,18,21-enoyl- CoA + H2O | cytosol | 4.2.1.- | lcj:NCTC11976_02136 | -
rxn07741 | (6Z,9Z,12Z,15Z,18Z)-3-Hydroxytetracosapenta-6,9,12,15,18-enoyl-CoA <-> (2E,6Z,9Z,12Z,15Z,18Z)-Tetracosahexa-2,6,9,12,15,18-enoyl-CoA + H2O | cytosol | 4.2.1.- | lcj:NCTC11976_02136 | -

Genes: aalg:AREALGSMS7_02895, mbak:MSBR3_0299, bam:Bamb_5034, lcj:NCTC11976_02504, lsh:CAB17_14770, nmv:NITMOv2_2002, apel:CA267_014225, pbv:AR543_00465, lcj:NCTC11976_03158, agv:OJF2_46170, lcj:NCTC11976_02136